1262777.0 (lanl/friendlyNets): Riboflavin metabolism
Organism: Clostridium sp. CAG:167
9 reactions and 5 genes.
The model file names no subsystems; reactions are grouped by the subsystem or pathway that their identifiers have in BiGG, VMH, KEGG or MetaCyc, so a group may be only a fragment of its pathway.

1. D-ribulose 5-phosphate formate-lyase (L-3,4-dihydroxybutan-2-one 4-phosphate-forming), EC 4.1.99.12
   D-Ribulose5-phosphate => Formate + 3-4-dihydroxy-2-butanone4-phosphate + H+  (cytosol)
   Genes: CCZ90228.1

2. 5-amino-6-(D-ribitylamino)uracil butanedionetransferase, EC 2.5.1.78
   4--1-D-Ribitylamino-5-aminouracil + 3-4-dihydroxy-2-butanone4-phosphate => 6-7-Dimethyl-8--1-D-ribityllumazine + 2 H2O + Phosphate + H+  (cytosol)
   Genes: CCZ90227.1

3. 6,7-Dimethyl-8-(1-D-ribityl)lumazine:6,7-dimethyl-8-(1-D-ribityl)lumazine 2,3-butanediyltransferase, EC 2.5.1.9
   H+ + 2 6-7-Dimethyl-8--1-D-ribityllumazine => Riboflavin + 4--1-D-Ribitylamino-5-aminouracil  (cytosol)
   Genes: CCZ90229.1

4. ATP:riboflavin 5'-phosphotransferase, EC 2.7.1.26
   Riboflavin + ATP => FMN + ADP + H+  (cytosol)
   Genes: CCZ90984.1

5. ATP:FMN adenylyltransferase, EC 2.7.7.2
   ATP + FMN => FAD + PPi  (cytosol)
   Genes: CCZ90984.1

6. GTP 7,8-8,9-dihydrolase (diphosphate-forming), EC 3.5.4.25
   3 H2O + GTP => 2,5-Diamino-6-(5'-phosphoribosylamino)-4-pyrimidineone + PPi + Formate + 3 H+  (cytosol)
   Genes: CCZ90228.1

7. 2,5-Diamino-6-hydroxy-4-(5-phosphoribosylamino)-pyrimidine 2-aminohydrolase, EC 3.5.4.26
   H2O + H+ + 2,5-Diamino-6-(5'-phosphoribosylamino)-4-pyrimidineone => 5-Amino-6--5-phosphoribosylaminouracil + NH3  (cytosol)
   Genes: CCZ90230.1

8. 5-amino-6-(5-phosphoribitylamino)uracil:NADP+ 1'-oxidoreductase, EC 1.1.1.193
   5-Amino-6--5-phosphoribitylaminouracil + NADP <=> NADPH + H+ + 5-Amino-6--5-phosphoribosylaminouracil  (cytosol)
   Genes: CCZ90230.1

9. 2,5-diamino-6-ribitylamino-4(3H)-pyrimidinone 5'-phosphate deaminase, EC 3.5.4.-
   2,5-diamino-6-ribitylamino-4(3H)-pyrimidinone 5'-phosphate + H2O + H+ => NH3 + 5-Amino-6--5-phosphoribitylaminouracil  (cytosol)
   Genes: CCZ90230.1

Genes: CCZ90228.1, CCZ90984.1, CCZ90227.1, CCZ90229.1, CCZ90230.1